Phenylalanine metabolism in an organism or community that the file does not name
Subsystem of EctoFastaAA_SEED_model (natJimenez/eukaryo_methods), a genome-scale metabolic model of an organism or community that the file does not name. It holds 7 reactions and 7 genes.
The model file names no subsystems; reactions are grouped by the subsystem or pathway that their identifiers have in BiGG, VMH, KEGG or MetaCyc, so a group may be only a fragment of its pathway.

reaction | equation | compartment | EC | gene rule | PMID
rxn00493_c0: L-Phenylalanine:2-oxoglutarate aminotransferase | 2-Oxoglutarate + L-Phenylalanine ⇌ L-Glutamate + Phenylpyruvate | cytosol_0 | 2.6.1.1, 2.6.1.5, 2.6.1.57 | CBJ31983.1 or CBN74965.1 or CBN75546.1 or CBJ27791.1 | -
rxn00493_d0: L-Phenylalanine:2-oxoglutarate aminotransferase | 2-Oxoglutarate + L-Phenylalanine ⇌ L-Glutamate + Phenylpyruvate | stroma_0 | 2.6.1.1, 2.6.1.5, 2.6.1.57 | CBN75546.1 or CBN74965.1 or CBJ31983.1 or CBJ27791.1 | -
rxn00493_m0: L-Phenylalanine:2-oxoglutarate aminotransferase | 2-Oxoglutarate + L-Phenylalanine ⇌ L-Glutamate + Phenylpyruvate | mitochondria_0 | 2.6.1.1, 2.6.1.5, 2.6.1.57 | CBJ31983.1 or CBN75546.1 or CBN74965.1 or CBJ27791.1 | -
rxn00493_x0: L-Phenylalanine:2-oxoglutarate aminotransferase | 2-Oxoglutarate + L-Phenylalanine ⇌ L-Glutamate + Phenylpyruvate | peroxisome_0 | 2.6.1.1, 2.6.1.5, 2.6.1.57 | CBJ27791.1 or CBN75546.1 or CBN74965.1 or CBJ31983.1 | -
rxn00495_c0: L phenylalanine ammonia lyase trans cinnamate forming | L-Phenylalanine → NH3 + (E)-Cinnamate | cytosol_0 | 4.3.1.24, 4.3.1.25, 4.3.1.5 | CBJ26062.1 or CBJ25592.1 or CBJ26333.1 | -
rxn01612_c0: trans-Cinnamate,NADPH:oxygen oxidoreductase (2-hydroxylating) | NADPH + O2 + H+ + (E)-Cinnamate → H2O + NADP + trans-2-Hydroxycinnamate | cytosol_0 | 1.14.13.14 | unknown gene | -
rxn01426_c0: S-Adenosyl-L-methionine:caffeoyl-CoA 3-O-methyltransferase | S-Adenosyl-L-methionine + Caffeoyl-CoA ⇌ S-Adenosyl-homocysteine + H+ + Feruloyl-CoA | cytosol_0 | 2.1.1.104 | unknown gene | -